One subsystem of AGORA2 Acinetobacter baumannii OIFC098, a genome-scale metabolic model of Acinetobacter baumannii OIFC098, version 2.01: 44 reactions and 20 genes.

1. Ethanolamine ammonia-lyase, EC 4.3.1.7
   Ethanolamine -> Acetaldehyde + Ammonium  (cytosol)
   Genes: ACIN5098_RS05140 or ACIN5098_RS05145

2. glucosamine-1-phosphate N-acetyltransferase, EC 2.3.1.157
   Acetyl-CoA + D-Glucosamine 1-phosphate -> N-Acetyl-D-glucosamine 1-phosphate + Coenzyme A + proton  (cytosol)
   Genes: 903902.3.846_5_4.peg

3. glutamine synthetase (uaaAgld), EC 6.3.1.2
   ATP + Ammonium + Undecaprenyl-diphospho-N-acetylmuramoyl-(N-acetylglucosamine)-L-alanyl-D-glutamyl-L-lysyl-D-alanyl-D-alanine -> ADP + proton + hydrogenphosphate + Undecaprenyl-diphospho-N-acetylmuramoyl-(N-acetylglucosamine)-L-alanyl-D-glutaminyl-L-lysyl-D-alanyl-D-alanine  (cytosol)
   Genes: ACIN5098_RS17030

4. 3-hydroxybutyryl-CoA dehydrogenase, EC 1.1.1.157
   3-hydroxyadipyl-CoA + Nicotinamide adenine dinucleotide -> 2 proton + Nicotinamide adenine dinucleotide - reduced + 3-Oxoadipyl-CoA  (cytosol)

5. Hexadecanoyl(palmitoyl)-glycerol-3-phosphate O-acyltransferase
   Glycerol 3-phosphate + fa6coa,Iso-C16:0 CoA Isohexadecanoyl-CoA <-> 1-hexadecanoyl-sn-glycerol 3-phosphate + Coenzyme A  (cytosol)
   Genes: ACIN5098_RS08160

6. phosphoglucosamine mutase, EC 5.4.2.10
   D-Glucosamine 1-phosphate <-> D-Glucosamine 6-phosphate  (cytosol)
   Genes: 903902.3.530_3.peg

7. Polyglycerol-phosphate alpha-glucosyltransferase
   Prenol-45n teichoic acid + 45 UDPglucose <-> 45 proton + Prenol-45n teichoic acid-glucose substituted + 45 UDP  (cytosol)
   Genes: ACIN5098_RS19205 or ACIN5098_RS07640

8. Stearoyl-glycerol-3-phosphate O-acyltransferase
   Glycerol 3-phosphate + Stearoyl-CoA (n-C18:0CoA) -> 1-octadecanoyl-sn-glycerol 3-phosphate + Coenzyme A  (cytosol)
   Genes: ACIN5098_RS08160

9. Tetradecanoyl-CoA(myristoyl)-glycerol-3-phosphate O-acyltransferase
   Glycerol 3-phosphate + Tetradecanoyl-CoA (n-C14:0CoA) <-> 1-tetradecanoyl-sn-glycerol 3-phosphate + Coenzyme A  (cytosol)
   Genes: ACIN5098_RS08160

10. DTDP-4-Dehydrorhamnose 3, 5-Epimerase, EC 5.1.3.13
   dTDP-4-dehydro-6-deoxy-alpha-D-glucose(2-) -> dTDP-4-dehydro-6-deoxy-L-mannose(2-)  (cytosol)

11. Myristoyl-lipoteichoic acid synthesis n=24 linked glucose substituted
   Myristoyllipoteichoic acid (n=24), linked, unsubstituted + 24 UDPglucose <-> 24 proton + Myristoyllipoteichoic acid (n=24), linked, glucose substituted + 24 UDP  (cytosol)
   Genes: ACIN5098_RS19205 or ACIN5098_RS07640

12. Palmitoyl-lipoteichoic acid synthesis n=24 linked glucose substituted
   Palmitoyllipoteichoic acid (n=24), linked, unsubstituted + 24 UDPglucose <-> 24 proton + Palmitoyllipoteichoic acid (n=24), linked, glucose substituted + 24 UDP  (cytosol)
   Genes: ACIN5098_RS07640 or ACIN5098_RS19205

13. Stearoyl-lipoteichoic acsd synthesis n=24 linked glucose substituted
   Stearoyllipoteichoic acid (n=24), linked, unsubstituted + 24 UDPglucose <-> 24 proton + Stearoyllipoteichoic acid (n=24), linked, glucose substituted + 24 UDP  (cytosol)
   Genes: ACIN5098_RS19205 or ACIN5098_RS07640

14. Anteisopentadecanoyl-lipoteichoic acid synthesis n=24 linked glucose substituted
   Anteisopentadecanoyllipoteichoic acid (n=24), linked, unsubstituted + 24 UDPglucose <-> Anteisopentadecanoyllipoteichoic acid (n=24), linked, glucose substituted + 24 proton + 24 UDP  (cytosol)
   Genes: ACIN5098_RS07640 or ACIN5098_RS19205

15. Anteisoheptadecanoyl-lipoteichoic acid synthesis n=24 linked glucose substituted
   Anteisoheptadecanoyllipoteichoic acid (n=24), linked, unsubstituted + 24 UDPglucose <-> Anteisoheptadecanoyllipoteichoic acid (n=24), linked, glucose substituted + 24 proton + 24 UDP  (cytosol)
   Genes: ACIN5098_RS19205 or ACIN5098_RS07640

16. Isotetradecanoyl-lipoteichoic acid synthesis n=24 linked glucose substituted
   Isotetradecanoyllipoteichoic acid (n=24), linked, unsubstituted + 24 UDPglucose <-> 24 proton + Isotetradecanoyllipoteichoic acid (n=24), linked, glucose substituted + 24 UDP  (cytosol)
   Genes: ACIN5098_RS19205 or ACIN5098_RS07640

17. Isopentadecanoyl-lipoteichoic acid synthesis n=24 linked glucose substituted
   Isopentadecanoyllipoteichoic acid (n=24), linked, unsubstituted + 24 UDPglucose <-> 24 proton + Isopentadecanoyllipoteichoic acid (n=24), linked, glucose substituted + 24 UDP  (cytosol)
   Genes: ACIN5098_RS07640 or ACIN5098_RS19205

18. Isohexadecanoyl-lipoteichoic acid synthesis n=24 linked glucose substituted
   Isohexadecanoyllipoteichoic acid (n=24), linked, unsubstituted + 24 UDPglucose <-> 24 proton + Isohexadecanoyllipoteichoic acid (n=24), linked, glucose substituted + 24 UDP  (cytosol)
   Genes: ACIN5098_RS19205 or ACIN5098_RS07640

19. Isoheptadecanoyl-lipoteichoic acid synthesis n=24 linked glucose substituted
   Isoheptadecanoyllipoteichoic acid (n=24), linked, unsubstituted + 24 UDPglucose <-> 24 proton + Isoheptadecanoyllipoteichoic acid (n=24), linked, glucose substituted + 24 UDP  (cytosol)
   Genes: ACIN5098_RS19205 or ACIN5098_RS07640

20. myristoyl-lipoteichoic acid synthesis (n=24), linked, N-acetylglucosamine substituted, EC 2.7.8.-
   Myristoyllipoteichoic acid (n=24), linked, unsubstituted + 24 UDP-N-acetyl-alpha-D-glucosamine(2-) <-> 24 proton + Myristoyllipoteichoic acid (n=24), linked, N-acetyl-D-glucosamine + 24 UDP  (cytosol)
   Genes: ACIN5098_RS15155

21. palmitoyl-lipoteichoic acid synthesis (n=24), linked, N-acetylglucosamine substituted, EC 2.7.8.-
   Palmitoyllipoteichoic acid (n=24), linked, unsubstituted + 24 UDP-N-acetyl-alpha-D-glucosamine(2-) <-> 24 proton + Palmitoyllipoteichoic acid (n=24), linked, N-acetyl-D-glucosamine + 24 UDP  (cytosol)
   Genes: ACIN5098_RS15155

22. stearoyl-lipoteichoic acid synthesis (n=24), linked, N-acetylglucosamine substituted, EC 2.7.8.-
   Stearoyllipoteichoic acid (n=24), linked, unsubstituted + 24 UDP-N-acetyl-alpha-D-glucosamine(2-) <-> 24 proton + Stearoyllipoteichoic acid (n=24), linked, N-acetyl-D-glucosamine + 24 UDP  (cytosol)
   Genes: ACIN5098_RS15155

23. anteisopentadecanoyl-lipoteichoic acid synthesis (n=24), linked, N-acetylglucosamine substituted, EC 2.7.8.-
   Anteisopentadecanoyllipoteichoic acid (n=24), linked, unsubstituted + 24 UDP-N-acetyl-alpha-D-glucosamine(2-) <-> Anteisopentadecanoyllipoteichoic acid (n=24), linked, N-acetyl-D-glucosamine + 24 proton + 24 UDP  (cytosol)
   Genes: ACIN5098_RS15155

24. anteisoheptadecanoyl-lipoteichoic acid synthesis (n=24), linked, N-acetylglucosamine substituted, EC 2.7.8.-
   Anteisoheptadecanoyllipoteichoic acid (n=24), linked, unsubstituted + 24 UDP-N-acetyl-alpha-D-glucosamine(2-) <-> Anteisoheptadecanoyllipoteichoic acid (n=24), linked, N-acetyl-D-glucosamine + 24 proton + 24 UDP  (cytosol)
   Genes: ACIN5098_RS15155

25. isotetradecanoyl-lipoteichoic acid synthesis (n=24), linked, N-acetylglucosamine substituted, EC 2.7.8.-
   Isotetradecanoyllipoteichoic acid (n=24), linked, unsubstituted + 24 UDP-N-acetyl-alpha-D-glucosamine(2-) <-> 24 proton + Isotetradecanoyllipoteichoic acid (n=24), linked, N-acetyl-D-glucosamine + 24 UDP  (cytosol)
   Genes: ACIN5098_RS15155

26. isopentadecanoyl-lipoteichoic acid synthesis (n=24), linked, N-acetylglucosamine substituted, EC 2.7.8.-
   Isopentadecanoyllipoteichoic acid (n=24), linked, unsubstituted + 24 UDP-N-acetyl-alpha-D-glucosamine(2-) <-> 24 proton + Isopentadecanoyllipoteichoic acid (n=24), linked, N-acetyl-D-glucosamine + 24 UDP  (cytosol)
   Genes: ACIN5098_RS15155

27. isohexadecanoyl-lipoteichoic acid synthesis (n=24), linked, N-acetylglucosamine substituted, EC 2.7.8.-
   Isohexadecanoyllipoteichoic acid (n=24), linked, unsubstituted + 24 UDP-N-acetyl-alpha-D-glucosamine(2-) <-> 24 proton + Isohexadecanoyllipoteichoic acid (n=24), linked, N-acetyl-D-glucosamine + 24 UDP  (cytosol)
   Genes: ACIN5098_RS15155

28. isoheptadecanoyl-lipoteichoic acid synthesis (n=24), linked, N-acetylglucosamine substituted, EC 2.7.8.-
   Isoheptadecanoyllipoteichoic acid (n=24), linked, unsubstituted + 24 UDP-N-acetyl-alpha-D-glucosamine(2-) <-> 24 proton + Isoheptadecanoyllipoteichoic acid (n=24), linked, N-acetyl-D-glucosamine + 24 UDP  (cytosol)
   Genes: ACIN5098_RS15155

29. UDP-N-acetylenolpyruvoylglucosamine reductase, EC 1.1.1.158
   proton + Nicotinamide adenine dinucleotide phosphate - reduced + UDP-N-acetyl-3-O-(1-carboxyvinyl)-D-glucosamine -> Nicotinamide adenine dinucleotide phosphate + UDP-N-acetylmuramate  (cytosol)
   Genes: ACIN5098_RS04850

30. UDP-N-acetylmuramoyl-L-alanine synthetase, EC 6.3.2.8
   L-alanine + ATP + UDP-N-acetylmuramate -> ADP + proton + hydrogenphosphate + UDP-N-acetylmuramoyl-L-alanine  (cytosol)
   Genes: ACIN5098_RS07285

31. UDP-N-acetylmuramoyl-L-alanyl-D-glutamate synthetase, EC 6.3.2.9
   ATP + D-Glutamate + UDP-N-acetylmuramoyl-L-alanine -> ADP + proton + hydrogenphosphate + UDP-N-acetylmuramoyl-L-alanyl-D-glutamate  (cytosol)
   Genes: ACIN5098_RS21745

32. UDP-N-acetylmuramoyl-L-alanyl-D-glutamyl-meso-2,6-diaminopimelate synthetase, EC 6.3.2.13
   meso-2,6-Diaminoheptanedioate + ATP + UDP-N-acetylmuramoyl-L-alanyl-D-glutamate -> ADP + proton + hydrogenphosphate + UDP-N-acetylmuramoyl-L-alanyl-D-gamma-glutamyl-meso-2,6-diaminopimelate  (cytosol)
   Genes: ACIN5098_RS06600

33. UDP-N-acetylmuramoyl-L-alanyl-D-glutamyl-meso-2,6-diaminopimeloyl-D-alanyl-D-alanine synthetase, EC 6.3.2.15
   D-Alanyl-D-alanine + ATP + UDP-N-acetylmuramoyl-L-alanyl-D-gamma-glutamyl-meso-2,6-diaminopimelate -> ADP + proton + hydrogenphosphate + UDP-N-acetylmuramoyl-L-alanyl-D-glutamyl-meso-2,6-diaminopimeloyl-D-alanyl-D-alanine  (cytosol)

34. phospho-N-acetylmuramoyl-pentapeptide-transferase (meso-2,6-diaminopimelate), EC 2.7.8.13
   Undecaprenyl phosphate + UDP-N-acetylmuramoyl-L-alanyl-D-glutamyl-meso-2,6-diaminopimeloyl-D-alanyl-D-alanine -> Undecaprenyl-diphospho-N-acetylmuramoyl-L-alanyl-D-glutamyl-meso-2,6-diaminopimeloyl-D-alanyl-D-alanine + UMP  (cytosol)
   Genes: ACIN5098_RS06590

35. UDP-N-acetylglucosamine-N-acetylmuramyl-(pentapeptide)pyrophosphoryl-undecaprenol N-acetylglucosamine transferase, EC 2.4.1.227
   UDP-N-acetyl-alpha-D-glucosamine(2-) + Undecaprenyl-diphospho-N-acetylmuramoyl-L-alanyl-D-glutamyl-meso-2,6-diaminopimeloyl-D-alanyl-D-alanine -> proton + Undecaprenyl-diphospho-N-acetylmuramoyl-(N-acetylglucosamine)-L-ala-D-glu-meso-2,6-diaminopimeloyl-D-ala-D-ala + UDP  (cytosol)
   Genes: ACIN5098_RS07290

36. glutamine synthetase (uaagmda), EC 6.3.1.2
   ATP + Ammonium + Undecaprenyl-diphospho-N-acetylmuramoyl-(N-acetylglucosamine)-L-ala-D-glu-meso-2,6-diaminopimeloyl-D-ala-D-ala -> ADP + proton + hydrogenphosphate + Undecaprenyl-diphospho-N-acetylmuramoyl-(N-acetylglucosamine)-L-alanyl-D-glutaminyl-meso-2,6-diaminopimeloyl-D-alanyl-D-alanine  (cytosol)
   Genes: ACIN5098_RS17030

37. Peptidoglycan subunit synthesis
   Peptidoglycan polymer (n-1 subunits) + proton + Undecaprenyl-diphospho-N-acetylmuramoyl-(N-acetylglucosamine)-L-ala-D-glu-meso-2,6-diaminopimeloyl-D-ala-D-ala -> Peptidoglycan polymer (n subunits) + Carbon dioxide + Undecaprenyl diphosphate  (cytosol)
   Genes: ACIN5098_RS17375 or ACIN5098_RS06575

38. undecaprenyl-diphosphatase, EC 3.6.1.27
   Water + Undecaprenyl diphosphate -> proton + hydrogenphosphate + Undecaprenyl phosphate  (cytosol)
   Genes: ACIN5098_RS19860

39. UDP-N-acetylglucosamine:undecaprenylphosphate N-acetylglucosamine -1-phosphate transferase, EC 2.7.8.33
   UDP-N-acetyl-alpha-D-glucosamine(2-) + Undecaprenyl phosphate -> UMP + Undecaprenyl diphospho N-acetyl-glucosamine  (cytosol)
   Genes: ACIN5098_RS15155

40. phospho-N-acetylmuramoyl-pentapeptide-transferase (gamma-glutamate), EC 2.7.8.13
   UDP-N-acetylmuramoyl-L-alanyl-gamma-D-glutamyl-L-lysyl-D-alanyl-D-alanine + Undecaprenyl phosphate -> Undecaprenyl-diphospho-N-acetylmuramoyl-L-alanyl-gamma-D-glutamyl-L-lysyl-D-alanyl-D-alanine + UMP  (cytosol)
   Genes: ACIN5098_RS06590

41. UDP-N-acetylglucosamine-N-acetylmuramyl-(pentapeptide)pyrophosphoryl-undecaprenol N-acetylglucosamine transferase, EC 2.4.1.227
   Undecaprenyl-diphospho-N-acetylmuramoyl-L-alanyl-gamma-D-glutamyl-L-lysyl-D-alanyl-D-alanine + UDP-N-acetyl-alpha-D-glucosamine(2-) -> proton + Undecaprenyl-diphospho-N-acetylmuramoyl-(N-acetylglucosamine)-L-alanyl-gamma-D-glutamyl-L-lysyl-D-alanyl-D-alanine + UDP  (cytosol)
   Genes: ACIN5098_RS07290

42. glutamine synthetase (uaaGgla), EC 6.3.1.2
   ATP + Ammonium + Undecaprenyl-diphospho-N-acetylmuramoyl-(N-acetylglucosamine)-L-alanyl-gamma-D-glutamyl-L-lysyl-D-alanyl-D-alanine -> ADP + proton + hydrogenphosphate + Undecaprenyl-diphospho-N-acetylmuramoyl-(N-acetylglucosamine)-L-alanyl-D-isoglutaminyl-L-lysyl-D-alanyl-D-alanine  (cytosol)
   Genes: ACIN5098_RS17030

43. Undecaprenyl diphosphate synthase, EC 2.5.1.31
   Farnesyl diphosphate + 8 Isopentenyl diphosphate -> 8 Diphosphate + Undecaprenyl diphosphate  (cytosol)
   Genes: ACIN5098_RS20405

44. URFGTT, EC 2.1.1.-
   2-Octaprenyl-6-methoxy-1,4-benzoquinone + S-Adenosyl-L-methionine -> 2-Octaprenyl-3-methyl-6-methoxy-1,4-benzoquinone + S-Adenosyl-L-homocysteine + proton  (cytosol)
   Genes: 903902.3.3335_13.peg

Genes: ACIN5098_RS15155, ACIN5098_RS05140, ACIN5098_RS05145, 903902.3.846_5_4.peg, ACIN5098_RS17030, ACIN5098_RS08160, ACIN5098_RS06590, ACIN5098_RS17375, ACIN5098_RS06575, 903902.3.530_3.peg, ACIN5098_RS19205, ACIN5098_RS07640, ACIN5098_RS06600, ACIN5098_RS07290, ACIN5098_RS21745, ACIN5098_RS07285, ACIN5098_RS04850, ACIN5098_RS19860, ACIN5098_RS20405, 903902.3.3335_13.peg

Subsystem: Cell wall biosynthesis